Transport, Outer Membrane in Klebsiella pneumoniae subsp. pneumoniae MGH 78578
Subsystem of model (mjenior/Klebsiella_2021), a genome-scale metabolic model of Klebsiella pneumoniae subsp. pneumoniae MGH 78578. It holds 5 reactions and 1 gene.
The model file names no subsystems; reactions are grouped by the subsystem or pathway that their identifiers have in BiGG, VMH, KEGG or MetaCyc, so a group may be only a fragment of its pathway.

reaction | equation | compartment | EC | gene rule | PMID
Adenosine transport via diffusion (extracellular to periplasm) | Adenosine [extracellular space] -> Adenosine [periplasm] | several | - | tsx | -
Deoxycytidine transport via diffusion (extracellular to periplasm) | Deoxycytidine [extracellular space] -> Deoxycytidine [periplasm] | several | - | tsx | -
Deoxyadenosine transport via diffusion (extracellular to periplasm) | Deoxyadenosine [extracellular space] <-> Deoxyadenosine [periplasm] | several | - | tsx | -
Inosine transport via diffusion (extracellular to periplasm) | Inosine [extracellular space] <-> Inosine [periplasm] | several | - | tsx | -
Uridine transport via diffusion (extracellular to periplasm) | Uridine [extracellular space] -> Uridine [periplasm] | several | - | tsx | -